AGORA2 Escherichia coli KTE4: Transport, periplasmatic (part 4 of 6)
Organism: Escherichia coli KTE4
1136 reactions.

- glycine betaine [periplasm] + H+ [periplasm] <-> glycine betaine [cytosol] + H+ [cytosol]. Glycine betaine transport via proton symport, reversible, periplasmatic, no gene assigned.
- Glycerol 3-phosphate [extracellular space] <-> Glycerol 3-phosphate [periplasm]. Glycerol 3-phosphate diffusion extracellular to periplasm, no gene assigned.
- ATP [cytosol] + Glycerol 3-phosphate [periplasm] + H2O [cytosol] -> ADP [cytosol] + Glycerol 3-phosphate [cytosol] + H+ [cytosol] + phosphate [cytosol]. sn-Glycerol 3-phosphate transport via ABC system, periplasmatic (EC 3.6.3.20), no gene assigned.
- Glycerol 3-phosphate [periplasm] + H+ [periplasm] -> Glycerol 3-phosphate [cytosol] + H+ [cytosol]. glycerol-3-phosphate transport in via proton symport irreversible, periplasmatic, no gene assigned.
- glycolate [extracellular space] <-> glycolate [periplasm]. glycolate diffusion extracellular to periplasm, no gene assigned.
- glycolate [periplasm] + H+ [periplasm] <-> glycolate [cytosol] + H+ [cytosol]. glycolate transport via proton symport, reversible, periplasmatic, no gene assigned.
- Gly-Cys [extracellular space] <-> Gly-Cys [periplasm]. Gly-Cys diffusion extracellular to periplasm, no gene assigned.
- ATP [cytosol] + Gly-Cys [periplasm] + H2O [cytosol] -> ADP [cytosol] + Gly-Cys [cytosol] + H+ [cytosol] + phosphate [cytosol]. Gly-Cys ABC transporter, periplasmatic, no gene assigned.
- Glycerol [extracellular space] <-> Glycerol [periplasm]. Glycerol diffusion extracellular to periplasm, no gene assigned.
- Glycerol [cytosol] <-> Glycerol [periplasm]. Glycerol Transport via Channel, periplasmatic, no gene assigned.
- Glycyl-L-glutamine [extracellular space] <-> Glycyl-L-glutamine [periplasm]. Glycyl-L-glutamine diffusion extracellular to periplasm, no gene assigned.
- ATP [cytosol] + Glycyl-L-glutamine [periplasm] + H2O [cytosol] -> ADP [cytosol] + Glycyl-L-glutamine [cytosol] + H+ [cytosol] + phosphate [cytosol]. Glycyl-L-glutamine transport via ABC system, periplasmatic, no gene assigned.
- Glycyl-L-glutamate [extracellular space] <-> Glycyl-L-glutamate [periplasm]. Glycyl-L-glutamate diffusion extracellular to periplasm, no gene assigned.
- ATP [cytosol] + Glycyl-L-glutamate [periplasm] + H2O [cytosol] -> ADP [cytosol] + Glycyl-L-glutamate [cytosol] + H+ [cytosol] + phosphate [cytosol]. Glycyl-L-glutamate transport via ABC system, periplasmatic, no gene assigned.
- Glycylleucine [extracellular space] <-> Glycylleucine [periplasm]. Glycylleucine diffusion extracellular to periplasm, no gene assigned.
- Glycylleucine [periplasm] + H+ [periplasm] -> Glycylleucine [cytosol] + H+ [cytosol]. Transport of Glycylleucine by the Apical Pept1 Amino Acid Transporters, periplasmatic, no gene assigned.
- Glycyl-L-methionine [extracellular space] <-> Glycyl-L-methionine [periplasm]. Glycyl-L-methionine diffusion extracellular to periplasm, no gene assigned.
- ATP [cytosol] + Glycyl-L-methionine [periplasm] + H2O [cytosol] -> ADP [cytosol] + Glycyl-L-methionine [cytosol] + H+ [cytosol] + phosphate [cytosol]. Glycyl-L-methionine transport via ABC system, periplasmatic, no gene assigned.
- Glycylphenylalanine [extracellular space] <-> Glycylphenylalanine [periplasm]. Glycylphenylalanine diffusion extracellular to periplasm, no gene assigned.
- ATP [cytosol] + Glycylphenylalanine [periplasm] + H2O [cytosol] -> ADP [cytosol] + Glycylphenylalanine [cytosol] + H+ [cytosol] + phosphate [cytosol]. Glycyl-L-phenylalanine transport via ABC system, periplasmatic, no gene assigned.
- Glycylproline [extracellular space] <-> Glycylproline [periplasm]. Glycylproline diffusion extracellular to periplasm, no gene assigned.
- ATP [cytosol] + Glycylproline [periplasm] + H2O [cytosol] -> ADP [cytosol] + Glycylproline [cytosol] + H+ [cytosol] + phosphate [cytosol]. Glycyl-L-proline transport via ABC system, periplasmatic, no gene assigned.
- Glycyl-L-tyrosine [extracellular space] <-> Glycyl-L-tyrosine [periplasm]. Glycyl-L-tyrosine diffusion extracellular to periplasm, no gene assigned.
- ATP [cytosol] + Glycyl-L-tyrosine [periplasm] + H2O [cytosol] -> ADP [cytosol] + Glycyl-L-tyrosine [cytosol] + H+ [cytosol] + phosphate [cytosol]. Glycyl-L-tyrosine transport via ABC system, periplasmatic, no gene assigned.
- Glycine [extracellular space] <-> Glycine [periplasm]. Glycine diffusion extracellular to periplasm, no gene assigned.
- Glycine [periplasm] + H+ [periplasm] <-> Glycine [cytosol] + H+ [cytosol]. Glycine Reversible Transport via Proton Symport, periplasmatic, no gene assigned.
- Gemfibrozil 1-O-Beta-Glucuronide [extracellular space] <-> Gemfibrozil 1-O-Beta-Glucuronide [periplasm]. Gemfibrozil 1-O-Beta-Glucuronide diffusion extracellular to periplasm, no gene assigned.
- Gemfibrozil 1-O-Beta-Glucuronide [periplasm] + H+ [periplasm] -> Gemfibrozil 1-O-Beta-Glucuronide [cytosol] + H+ [cytosol]. Glucuronate transport in via proton symport Gemfibrozil 1-O-Beta-Glucuronide, periplasmatic, no gene assigned.
- M3 Glucuronide [extracellular space] <-> M3 Glucuronide [periplasm]. M3 Glucuronide diffusion extracellular to periplasm, no gene assigned.
- M3 Glucuronide [periplasm] + H+ [periplasm] -> M3 Glucuronide [cytosol] + H+ [cytosol]. Glucuronate transport in via proton symport M3 Glucuronide, periplasmatic, no gene assigned.
- Gemfibrozil M3 (Benzoic Acid Metabolite) [cytosol] -> Gemfibrozil M3 (Benzoic Acid Metabolite) [periplasm]. beta-glucuronidase reaction product export Gemfibrozil M3 (Benzoic Acid Metabolite), periplasmatic, no gene assigned.
- Gemfibrozil M3 (Benzoic Acid Metabolite) [extracellular space] <-> Gemfibrozil M3 (Benzoic Acid Metabolite) [periplasm]. Gemfibrozil M3 (Benzoic Acid Metabolite) diffusion extracellular to periplasm, no gene assigned.
- M2 Glucuronide [extracellular space] <-> M2 Glucuronide [periplasm]. M2 Glucuronide diffusion extracellular to periplasm, no gene assigned.
- M2 Glucuronide [periplasm] + H+ [periplasm] -> M2 Glucuronide [cytosol] + H+ [cytosol]. Glucuronate transport in via proton symport M2 Glucuronide, periplasmatic, no gene assigned.
- Gemfibrozil M2 (Benzyl Alcohol Metabolite) [cytosol] -> Gemfibrozil M2 (Benzyl Alcohol Metabolite) [periplasm]. beta-glucuronidase reaction product export Gemfibrozil M2 (Benzyl Alcohol Metabolite), periplasmatic, no gene assigned.
- Gemfibrozil M2 (Benzyl Alcohol Metabolite) [extracellular space] <-> Gemfibrozil M2 (Benzyl Alcohol Metabolite) [periplasm]. Gemfibrozil M2 (Benzyl Alcohol Metabolite) diffusion extracellular to periplasm, no gene assigned.
- M1 Glucuronide [extracellular space] <-> M1 Glucuronide [periplasm]. M1 Glucuronide diffusion extracellular to periplasm, no gene assigned.
- M1 Glucuronide [periplasm] + H+ [periplasm] -> M1 Glucuronide [cytosol] + H+ [cytosol]. Glucuronate transport in via proton symport M1 Glucuronide, periplasmatic, no gene assigned.
- Gemfibrozil M1 (4-Ring Hydroxylated Metabolite) [cytosol] -> Gemfibrozil M1 (4-Ring Hydroxylated Metabolite) [periplasm]. beta-glucuronidase reaction product export Gemfibrozil M1 (4-Ring Hydroxylated Metabolite), periplasmatic, no gene assigned.
- Gemfibrozil M1 (4-Ring Hydroxylated Metabolite) [extracellular space] <-> Gemfibrozil M1 (4-Ring Hydroxylated Metabolite) [periplasm]. Gemfibrozil M1 (4-Ring Hydroxylated Metabolite) diffusion extracellular to periplasm, no gene assigned.
- Gemfibrozil [cytosol] -> Gemfibrozil [periplasm]. beta-glucuronidase reaction product export Gemfibrozil, periplasmatic, no gene assigned.
- Gemfibrozil [extracellular space] <-> Gemfibrozil [periplasm]. Gemfibrozil diffusion extracellular to periplasm, no gene assigned.
- Guanosine [extracellular space] <-> Guanosine [periplasm]. Guanosine diffusion extracellular to periplasm, no gene assigned.
- Guanosine [periplasm] + H+ [periplasm] <-> Guanosine [cytosol] + H+ [cytosol]. Guanosine Transport in via Proton Symport Reversible, periplasmatic, no gene assigned.
- glucuronide-thiomethyl-acetaminophen conjugate [extracellular space] <-> glucuronide-thiomethyl-acetaminophen conjugate [periplasm]. glucuronide-thiomethyl-acetaminophen conjugate diffusion extracellular to periplasm, no gene assigned.
- glucuronide-thiomethyl-acetaminophen conjugate [periplasm] + H+ [periplasm] -> glucuronide-thiomethyl-acetaminophen conjugate [cytosol] + H+ [cytosol]. Glucuronate transport in via proton symport glucuronide-thiomethyl-acetaminophen conjugate, periplasmatic, no gene assigned.
- H2O [extracellular space] <-> H2O [periplasm]. Water diffusion extracellular to periplasm, no gene assigned.
- H2O [periplasm] <-> H2O [cytosol]. H2O Transport via Diffusion, periplasmatic, no gene assigned.
- Hydrogen [cytosol] <-> Hydrogen [periplasm]. hydrogen transport, periplasmatic, no gene assigned.
- Hydrogen [extracellular space] <-> Hydrogen [periplasm]. Hydrogen diffusion extracellular to periplasm, no gene assigned.
- Hexadecanoate (n-C16:0) [extracellular space] <-> Hexadecanoate (n-C16:0) [periplasm]. Hexadecanoate (n-C16:0) diffusion extracellular to periplasm, no gene assigned.
- H+ [periplasm] + Hexadecanoate (n-C16:0) [periplasm] -> H+ [cytosol] + Hexadecanoate (n-C16:0) [cytosol]. Hexadecanoate transport via proton symport, periplasmatic, no gene assigned.
- hexanesulfonate [extracellular space] <-> hexanesulfonate [periplasm]. hexanesulfonate diffusion extracellular to periplasm, no gene assigned.
- ATP [cytosol] + H2O [cytosol] + hexanesulfonate [periplasm] -> ADP [cytosol] + H+ [cytosol] + hexanesulfonate [cytosol] + phosphate [cytosol]. hexanesulfonate transport via ABC system, periplasmatic, no gene assigned.
- ATP [cytosol] + H2O [cytosol] + Hg2+ [cytosol] -> ADP [cytosol] + H+ [cytosol] + Hg2+ [periplasm] + phosphate [cytosol]. Mercury (Hg+2) ABC transporter, periplasmatic, no gene assigned.
- Hg2+ [extracellular space] <-> Hg2+ [periplasm]. Hg2+ diffusion extracellular to periplasm, no gene assigned.
- L-histidine [extracellular space] <-> L-histidine [periplasm]. L-histidine diffusion extracellular to periplasm, no gene assigned.
- L-histidine [cytosol] <-> L-histidine [periplasm]. Transport of L-Histidine by Y+ Transporter, periplasmatic, no gene assigned.
- ATP [cytosol] + H2O [cytosol] + L-histidine [periplasm] -> ADP [cytosol] + H+ [cytosol] + L-histidine [cytosol] + phosphate [cytosol]. L-histidine transport via ABC system, periplasmatic (EC 3.6.3.21), no gene assigned.
- H+ [periplasm] + L-histidine [periplasm] -> H+ [cytosol] + L-histidine [cytosol]. L histidine transport in via proton symport, periplasmatic, no gene assigned.
- Hesperetin 3,7-Diglucuronide [extracellular space] <-> Hesperetin 3,7-Diglucuronide [periplasm]. Hesperetin 3,7-Diglucuronide diffusion extracellular to periplasm, no gene assigned.
- H+ [periplasm] + Hesperetin 3,7-Diglucuronide [periplasm] -> H+ [cytosol] + Hesperetin 3,7-Diglucuronide [cytosol]. Glucuronate transport in via proton symport Hesperetin 3 7-Diglucuronide, periplasmatic, no gene assigned.
- Hesperetin 3-O-Glucuronide 7-Sulfate [extracellular space] <-> Hesperetin 3-O-Glucuronide 7-Sulfate [periplasm]. Hesperetin 3-O-Glucuronide 7-Sulfate diffusion extracellular to periplasm, no gene assigned.
- H+ [periplasm] + Hesperetin 3-O-Glucuronide 7-Sulfate [periplasm] -> H+ [cytosol] + Hesperetin 3-O-Glucuronide 7-Sulfate [cytosol]. Glucuronate transport in via proton symport Hesperetin 3-O-Glucuronide 7-Sulfate, periplasmatic, no gene assigned.
- Hesperetin 3-O-Glucuronide (Aglycone Of Hesperidin) [extracellular space] <-> Hesperetin 3-O-Glucuronide (Aglycone Of Hesperidin) [periplasm]. Hesperetin 3-O-Glucuronide (Aglycone Of Hesperidin) diffusion extracellular to periplasm, no gene assigned.
- H+ [periplasm] + Hesperetin 3-O-Glucuronide (Aglycone Of Hesperidin) [periplasm] -> H+ [cytosol] + Hesperetin 3-O-Glucuronide (Aglycone Of Hesperidin) [cytosol]. Glucuronate transport in via proton symport Hesperetin 3-O-Glucuronide (Aglycone Of Hesperidin), periplasmatic, no gene assigned.
- Hesperetin 3-O-Glucuronide (Aglycone Of Hesperidin) [cytosol] -> Hesperetin 3-O-Glucuronide (Aglycone Of Hesperidin) [periplasm]. beta-glucuronidase reaction product export Hesperetin 3-O-Glucuronide (Aglycone Of Hesperidin), periplasmatic, no gene assigned.
- Hesperetin 3-O-Sulfate [cytosol] -> Hesperetin 3-O-Sulfate [periplasm]. beta-glucuronidase reaction product export Hesperetin 3-O-Sulfate, periplasmatic, no gene assigned.
- Hesperetin 3-O-Sulfate [extracellular space] <-> Hesperetin 3-O-Sulfate [periplasm]. Hesperetin 3-O-Sulfate diffusion extracellular to periplasm, no gene assigned.
- Hesperetin 7-O-Glucuronide 3-Sulfate [extracellular space] <-> Hesperetin 7-O-Glucuronide 3-Sulfate [periplasm]. Hesperetin 7-O-Glucuronide 3-Sulfate diffusion extracellular to periplasm, no gene assigned.
- H+ [periplasm] + Hesperetin 7-O-Glucuronide 3-Sulfate [periplasm] -> H+ [cytosol] + Hesperetin 7-O-Glucuronide 3-Sulfate [cytosol]. Glucuronate transport in via proton symport Hesperetin 7-O-Glucuronide 3-Sulfate, periplasmatic, no gene assigned.
- Hesperetin 7-O-Glucuronide (Aglycone Of Hesperidin) [extracellular space] <-> Hesperetin 7-O-Glucuronide (Aglycone Of Hesperidin) [periplasm]. Hesperetin 7-O-Glucuronide (Aglycone Of Hesperidin) diffusion extracellular to periplasm, no gene assigned.
- H+ [periplasm] + Hesperetin 7-O-Glucuronide (Aglycone Of Hesperidin) [periplasm] -> H+ [cytosol] + Hesperetin 7-O-Glucuronide (Aglycone Of Hesperidin) [cytosol]. Glucuronate transport in via proton symport Hesperetin 7-O-Glucuronide (Aglycone Of Hesperidin), periplasmatic, no gene assigned.
- Hesperetin 7-O-Glucuronide (Aglycone Of Hesperidin) [cytosol] -> Hesperetin 7-O-Glucuronide (Aglycone Of Hesperidin) [periplasm]. beta-glucuronidase reaction product export Hesperetin 7-O-Glucuronide (Aglycone Of Hesperidin), periplasmatic, no gene assigned.
- Hesperetin 7-O-Sulfate [cytosol] -> Hesperetin 7-O-Sulfate [periplasm]. beta-glucuronidase reaction product export Hesperetin 7-O-Sulfate, periplasmatic, no gene assigned.
- Hesperetin 7-O-Sulfate [extracellular space] <-> Hesperetin 7-O-Sulfate [periplasm]. Hesperetin 7-O-Sulfate diffusion extracellular to periplasm, no gene assigned.
- Hesperetin [cytosol] -> Hesperetin [periplasm]. beta-glucuronidase reaction product export Hesperetin, periplasmatic, no gene assigned.
- Hesperetin [extracellular space] <-> Hesperetin [periplasm]. Hesperetin diffusion extracellular to periplasm, no gene assigned.
- Hypoxanthine [extracellular space] <-> Hypoxanthine [periplasm]. Hypoxanthine diffusion extracellular to periplasm, no gene assigned.
- Hypoxanthine [periplasm] -> Hypoxanthine [cytosol]. Hypoxanthine transport irreversible, periplasmatic, no gene assigned.
- H+ [extracellular space] <-> H+ [periplasm]. proton diffusion extracellular to periplasm, no gene assigned.
- ibuprofen acyl glucuronide [extracellular space] <-> ibuprofen acyl glucuronide [periplasm]. ibuprofen acyl glucuronide diffusion extracellular to periplasm, no gene assigned.
- H+ [periplasm] + ibuprofen acyl glucuronide [periplasm] -> H+ [cytosol] + ibuprofen acyl glucuronide [cytosol]. Glucuronate transport in via proton symport ibuprofen acyl glucuronide, periplasmatic, no gene assigned.
- ibuprofen-S [cytosol] -> ibuprofen-S [periplasm]. beta-glucuronidase reaction product export ibuprofen-S, periplasmatic, no gene assigned.
- ibuprofen-S [extracellular space] <-> ibuprofen-S [periplasm]. ibuprofen-S diffusion extracellular to periplasm, no gene assigned.
- L-Idonate [extracellular space] <-> L-Idonate [periplasm]. L-Idonate diffusion extracellular to periplasm, no gene assigned.
- H+ [periplasm] + L-Idonate [periplasm] <-> H+ [cytosol] + L-Idonate [cytosol]. L-idonate transport via proton symport, reversible, periplasmatic (EC 3.6.3), no gene assigned.
- L-isoleucine [extracellular space] <-> L-isoleucine [periplasm]. L-isoleucine diffusion extracellular to periplasm, no gene assigned.
- ATP [cytosol] + H2O [cytosol] + L-isoleucine [periplasm] -> ADP [cytosol] + H+ [cytosol] + L-isoleucine [cytosol] + phosphate [cytosol]. L-isoleucine transport via ABC system, periplasmatic, no gene assigned.
- H+ [periplasm] + L-isoleucine [periplasm] <-> H+ [cytosol] + L-isoleucine [cytosol]. L-isoleucine reversible transport via proton symport, periplasmatic, no gene assigned.
- Indomethacin Glucuronide [extracellular space] <-> Indomethacin Glucuronide [periplasm]. Indomethacin Glucuronide diffusion extracellular to periplasm, no gene assigned.
- H+ [periplasm] + Indomethacin Glucuronide [periplasm] -> H+ [cytosol] + Indomethacin Glucuronide [cytosol]. Glucuronate transport in via proton symport Indomethacin Glucuronide, periplasmatic, no gene assigned.
- Indomethacin [cytosol] -> Indomethacin [periplasm]. beta-glucuronidase reaction product export Indomethacin, periplasmatic, no gene assigned.
- Indomethacin [extracellular space] <-> Indomethacin [periplasm]. Indomethacin diffusion extracellular to periplasm, no gene assigned.
- indole-3-acetate [extracellular space] <-> indole-3-acetate [periplasm]. indole-3-acetate diffusion extracellular to periplasm, no gene assigned.
- H+ [periplasm] + indole-3-acetate [periplasm] <-> H+ [cytosol] + indole-3-acetate [cytosol]. Indole-3-acetate transport in via proton symport reversible, periplasmatic, no gene assigned.
- Indole [extracellular space] <-> Indole [periplasm]. Indole diffusion extracellular to periplasm, no gene assigned.
- H+ [periplasm] + Indole [periplasm] <-> H+ [cytosol] + Indole [cytosol]. Indole transport via proton symport, reversible, periplasmatic, no gene assigned.
- Inosine [extracellular space] <-> Inosine [periplasm]. Inosine diffusion extracellular to periplasm, no gene assigned.
- H+ [periplasm] + Inosine [periplasm] <-> H+ [cytosol] + Inosine [cytosol]. Inosine Transport in via Proton Symport, Reversible, periplasmatic, no gene assigned.
- Indanyl Glucuronide M1 [extracellular space] <-> Indanyl Glucuronide M1 [periplasm]. Indanyl Glucuronide M1 diffusion extracellular to periplasm, no gene assigned.
- H+ [periplasm] + Indanyl Glucuronide M1 [periplasm] -> H+ [cytosol] + Indanyl Glucuronide M1 [cytosol]. Glucuronate transport in via proton symport Indanyl Glucuronide M1, periplasmatic, no gene assigned.
- Indinavir [cytosol] -> Indinavir [periplasm]. beta-glucuronidase reaction product export Indinavir, periplasmatic, no gene assigned.
- Indinavir [extracellular space] <-> Indinavir [periplasm]. Indinavir diffusion extracellular to periplasm, no gene assigned.
- Isethionic acid [extracellular space] <-> Isethionic acid [periplasm]. Isethionic acid diffusion extracellular to periplasm, no gene assigned.
- ATP [cytosol] + H2O [cytosol] + Isethionic acid [periplasm] -> ADP [cytosol] + H+ [cytosol] + Isethionic acid [cytosol] + phosphate [cytosol]. isethionate transport via ABC system, periplasmatic, no gene assigned.
- Isoniazid [extracellular space] <-> Isoniazid [periplasm]. Isoniazid diffusion extracellular to periplasm, no gene assigned.
- Isoniazid [periplasm] <-> Isoniazid [cytosol]. Isoniazid permease, periplasmatic, no gene assigned.
- Isosorbide 5-Mononitrate 2-Beta-D-Glucuronide [extracellular space] <-> Isosorbide 5-Mononitrate 2-Beta-D-Glucuronide [periplasm]. Isosorbide 5-Mononitrate 2-Beta-D-Glucuronide diffusion extracellular to periplasm, no gene assigned.
- H+ [periplasm] + Isosorbide 5-Mononitrate 2-Beta-D-Glucuronide [periplasm] -> H+ [cytosol] + Isosorbide 5-Mononitrate 2-Beta-D-Glucuronide [cytosol]. Glucuronate transport in via proton symport Isosorbide 5-Mononitrate 2-Beta-D-Glucuronide, periplasmatic, no gene assigned.
- Isosorbide 5-Mononitrate [cytosol] -> Isosorbide 5-Mononitrate [periplasm]. beta-glucuronidase reaction product export Isosorbide 5-Mononitrate, periplasmatic, no gene assigned.
- Isosorbide 5-Mononitrate [extracellular space] <-> Isosorbide 5-Mononitrate [periplasm]. Isosorbide 5-Mononitrate  diffusion extracellular to periplasm, no gene assigned.
- Ketoprofen Glucuronide [extracellular space] <-> Ketoprofen Glucuronide [periplasm]. Ketoprofen Glucuronide diffusion extracellular to periplasm, no gene assigned.
- H+ [periplasm] + Ketoprofen Glucuronide [periplasm] -> H+ [cytosol] + Ketoprofen Glucuronide [cytosol]. Glucuronate transport in via proton symport Ketoprofen Glucuronide, periplasmatic, no gene assigned.
- Ketoprofen (2-(3-Benzoylphenyl)Propionic Acid) [cytosol] -> Ketoprofen (2-(3-Benzoylphenyl)Propionic Acid) [periplasm]. beta-glucuronidase reaction product export Ketoprofen (2-(3-Benzoylphenyl)Propionic Acid), periplasmatic, no gene assigned.
- Ketoprofen (2-(3-Benzoylphenyl)Propionic Acid) [extracellular space] <-> Ketoprofen (2-(3-Benzoylphenyl)Propionic Acid) [periplasm]. Ketoprofen (2-(3-Benzoylphenyl)Propionic Acid) diffusion extracellular to periplasm, no gene assigned.
- potassium [extracellular space] <-> potassium [periplasm]. potassium diffusion extracellular to periplasm, no gene assigned.
- potassium [periplasm] <-> potassium [cytosol]. potassium transport via uniport reversible (facilitated diffusion), periplasmatic, no gene assigned.
- H+ [periplasm] + potassium [cytosol] -> H+ [cytosol] + potassium [periplasm]. potassium proton antiporter irreversible, periplasmatic, no gene assigned.
- Lactulose [extracellular space] <-> Lactulose [periplasm]. Lactulose diffusion extracellular to periplasm, no gene assigned.
- H+ [periplasm] + Lactulose [periplasm] <-> H+ [cytosol] + Lactulose [cytosol]. Lactulose transport via proton symport, periplasmatic, no gene assigned.
- D-lactate [extracellular space] <-> D-lactate [periplasm]. D-lactate diffusion extracellular to periplasm, no gene assigned.
- H+ [periplasm] + D-lactate [periplasm] <-> H+ [cytosol] + D-lactate [cytosol]. D-Lactate Transport via Proton Symport, periplasmatic, no gene assigned.
- L-lactate [extracellular space] <-> L-lactate [periplasm]. L-lactate diffusion extracellular to periplasm, no gene assigned.
- H+ [periplasm] + L-lactate [periplasm] <-> H+ [cytosol] + L-lactate [cytosol]. L-Lactate Reversible Transport via Proton Symport, periplasmatic, no gene assigned.
- Lactose [extracellular space] <-> Lactose [periplasm]. Lactose diffusion extracellular to periplasm, no gene assigned.
- ATP [cytosol] + H2O [cytosol] + Lactose [periplasm] -> ADP [cytosol] + H+ [cytosol] + Lactose [cytosol] + phosphate [cytosol]. lactose transport via ABC system (import), periplasmatic, no gene assigned.
- L-cysteate(1-) [extracellular space] <-> L-cysteate(1-) [periplasm]. L-cysteate(1-) diffusion extracellular to periplasm, no gene assigned.
- L-cysteate(1-) [periplasm] + ATP [cytosol] + H2O [cytosol] -> L-cysteate(1-) [cytosol] + ADP [cytosol] + H+ [cytosol] + phosphate [cytosol]. L-cysteate transport via ABC system, periplasmatic, no gene assigned.
- L-leucine [extracellular space] <-> L-leucine [periplasm]. L-leucine diffusion extracellular to periplasm, no gene assigned.
- ATP [cytosol] + H2O [cytosol] + L-leucine [periplasm] -> ADP [cytosol] + H+ [cytosol] + L-leucine [cytosol] + phosphate [cytosol]. L-leucine transport via ABC system, periplasmatic, no gene assigned.
- H+ [periplasm] + L-leucine [periplasm] <-> H+ [cytosol] + L-leucine [cytosol]. L-leucine reversible transport via proton symport, periplasmatic, no gene assigned.
- Losartan-E3174/ losartan-M6 [cytosol] -> Losartan-E3174/ losartan-M6 [periplasm]. beta-glucuronidase reaction product export Losartan-E3174/ losartan-M6, periplasmatic, no gene assigned.
- Losartan-E3174/ losartan-M6 [extracellular space] <-> Losartan-E3174/ losartan-M6 [periplasm]. Losartan-E3174/ losartan-M6 diffusion extracellular to periplasm, no gene assigned.
- Losartan-N1-glucuronide [extracellular space] <-> Losartan-N1-glucuronide [periplasm]. Losartan-N1-glucuronide diffusion extracellular to periplasm, no gene assigned.
- H+ [periplasm] + Losartan-N1-glucuronide [periplasm] -> H+ [cytosol] + Losartan-N1-glucuronide [cytosol]. Glucuronate transport in via proton symport Losartan-N1-glucuronide, periplasmatic, no gene assigned.
- Losartan-M4 (glucuronide derivative) [extracellular space] <-> Losartan-M4 (glucuronide derivative) [periplasm]. Losartan-M4 (glucuronide derivative) diffusion extracellular to periplasm, no gene assigned.
- H+ [periplasm] + Losartan-M4 (glucuronide derivative) [periplasm] -> H+ [cytosol] + Losartan-M4 (glucuronide derivative) [cytosol]. Glucuronate transport in via proton symport Losartan-M4 (glucuronide derivative), periplasmatic, no gene assigned.
- Losartan-N2-glucuronide / Losartan-M7 [extracellular space] <-> Losartan-N2-glucuronide / Losartan-M7 [periplasm]. Losartan-N2-glucuronide / Losartan-M7 diffusion extracellular to periplasm, no gene assigned.
- H+ [periplasm] + Losartan-N2-glucuronide / Losartan-M7 [periplasm] -> H+ [cytosol] + Losartan-N2-glucuronide / Losartan-M7 [cytosol]. Glucuronate transport in via proton symport Losartan-N2-glucuronide / Losartan-M7, periplasmatic, no gene assigned.
- Losartan [cytosol] -> Losartan [periplasm]. beta-glucuronidase reaction product export Losartan, periplasmatic, no gene assigned.
- Losartan [extracellular space] <-> Losartan [periplasm]. Losartan diffusion extracellular to periplasm, no gene assigned.
- Glycodeoxycholic Acid [extracellular space] <-> Glycodeoxycholic Acid [periplasm]. Glycodeoxycholic Acid diffusion extracellular to periplasm, no gene assigned.
- Maltohexaose [extracellular space] <-> Maltohexaose [periplasm]. Maltohexaose diffusion extracellular to periplasm, no gene assigned.
- ATP [cytosol] + H2O [cytosol] + Maltohexaose [periplasm] -> ADP [cytosol] + H+ [cytosol] + Maltohexaose [cytosol] + phosphate [cytosol]. maltohexaose transport via ABC system, periplasmatic, no gene assigned.
- maltotriose [extracellular space] <-> maltotriose [periplasm]. maltotriose diffusion extracellular to periplasm, no gene assigned.
- ATP [cytosol] + H2O [cytosol] + maltotriose [periplasm] -> ADP [cytosol] + H+ [cytosol] + maltotriose [cytosol] + phosphate [cytosol]. Maltotriose transport via ABC system, periplasmatic (EC 3.6.3), no gene assigned.
- Maltose [extracellular space] <-> Maltose [periplasm]. Maltose diffusion extracellular to periplasm, no gene assigned.
- ATP [cytosol] + H2O [cytosol] + Maltose [periplasm] -> ADP [cytosol] + H+ [cytosol] + Maltose [cytosol] + phosphate [cytosol]. maltose transport via ABC system, periplasmatic (EC 3.6.3.19), no gene assigned.
- Maltose [periplasm] + Phosphoenolpyruvate [cytosol] -> Maltose 6-phosphate [cytosol] + Pyruvate [cytosol]. maltose transport via PEP:Pyr PTS, periplasmatic, no gene assigned.
- L-malate [extracellular space] <-> L-malate [periplasm]. (S)-malate(2-) diffusion extracellular to periplasm, no gene assigned.
- 2 H+ [periplasm] + L-malate [periplasm] -> 2 H+ [cytosol] + L-malate [cytosol]. Malate transport via proton symport (2 H), periplasmatic, no gene assigned.
- H+ [periplasm] + L-malate [periplasm] <-> H+ [cytosol] + L-malate [cytosol]. L-malate reversible transport via proton symport, periplasmatic, no gene assigned.
- D-Mannose 6-phosphate [extracellular space] <-> D-Mannose 6-phosphate [periplasm]. D-Mannose 6-phosphate diffusion extracellular to periplasm, no gene assigned.
- D-Mannose 6-phosphate [periplasm] + 2 phosphate [cytosol] -> D-Mannose 6-phosphate [cytosol] + 2 phosphate [periplasm]. Mannose-6-phosphate transport via phosphate antiport, periplasmatic, no gene assigned.
- mannotriose (beta-1,4) [extracellular space] <-> mannotriose (beta-1,4) [periplasm]. mannotriose (beta-1,4) diffusion extracellular to periplasm, no gene assigned.
- ATP [cytosol] + H2O [cytosol] + mannotriose (beta-1,4) [periplasm] -> ADP [cytosol] + H+ [cytosol] + mannotriose (beta-1,4) [cytosol] + phosphate [cytosol]. mannotriose transport via ABC transporter, periplasmatic, no gene assigned.
- D-Mannose [extracellular space] <-> D-Mannose [periplasm]. D-Mannose diffusion extracellular to periplasm, no gene assigned.
- ATP [cytosol] + H2O [cytosol] + D-Mannose [periplasm] -> ADP [cytosol] + H+ [cytosol] + D-Mannose [cytosol] + phosphate [cytosol]. mannose transport via ABC transporter, periplasmatic, no gene assigned.
- D-Mannose [periplasm] + Phosphoenolpyruvate [cytosol] -> D-Mannose 6-phosphate [cytosol] + Pyruvate [cytosol]. D-mannose transport via PEP:Pyr PTS, periplasmatic, no gene assigned.
- Midazolam-Glucuronide [extracellular space] <-> Midazolam-Glucuronide [periplasm]. Midazolam-Glucuronide diffusion extracellular to periplasm, no gene assigned.
- H+ [periplasm] + Midazolam-Glucuronide [periplasm] -> H+ [cytosol] + Midazolam-Glucuronide [cytosol]. Glucuronate transport in via proton symport Midazolam-glucuronide, periplasmatic, no gene assigned.
- Midazolam Glucuronide [extracellular space] <-> Midazolam Glucuronide [periplasm]. Midazolam Glucuronide diffusion extracellular to periplasm, no gene assigned.
- H+ [periplasm] + Midazolam Glucuronide [periplasm] -> H+ [cytosol] + Midazolam Glucuronide [cytosol]. Glucuronate transport in via proton symport Midazolam Glucuronide, periplasmatic, no gene assigned.
- Midazolam [cytosol] -> Midazolam [periplasm]. beta-glucuronidase reaction product export Midazolam, periplasmatic, no gene assigned.
- Midazolam [extracellular space] <-> Midazolam [periplasm]. Midazolam diffusion extracellular to periplasm, no gene assigned.
- methanol [extracellular space] <-> methanol [periplasm]. methanol diffusion extracellular to periplasm, no gene assigned.
- methanol [periplasm] <-> methanol [cytosol]. Methanol Diffusion, periplasmatic, no gene assigned.
- L-methionyl-L-alanine [extracellular space] <-> L-methionyl-L-alanine [periplasm]. L-methionyl-L-alanine diffusion extracellular to periplasm, no gene assigned.
- ATP [cytosol] + H2O [cytosol] + L-methionyl-L-alanine [periplasm] -> ADP [cytosol] + H+ [cytosol] + L-methionyl-L-alanine [cytosol] + phosphate [cytosol]. L-methionyl-L-alanine transport via ABC system, periplasmatic, no gene assigned.
- L-methionine-R-sulfoxide [extracellular space] <-> L-methionine-R-sulfoxide [periplasm]. L-methionine-R-sulfoxide diffusion extracellular to periplasm, no gene assigned.
- ATP [cytosol] + H2O [cytosol] + L-methionine-R-sulfoxide [periplasm] -> ADP [cytosol] + H+ [cytosol] + L-methionine-R-sulfoxide [cytosol] + phosphate [cytosol]. L-methionine R-oxide transport via ABC system, periplasmatic, no gene assigned.
- L-Methionine Sulfoxide [extracellular space] <-> L-Methionine Sulfoxide [periplasm]. L-Methionine Sulfoxide diffusion extracellular to periplasm, no gene assigned.
- ATP [cytosol] + H2O [cytosol] + L-Methionine Sulfoxide [periplasm] -> ADP [cytosol] + H+ [cytosol] + L-Methionine Sulfoxide [cytosol] + phosphate [cytosol]. L-methionine S-oxide transport via ABC system, periplasmatic, no gene assigned.
- D-Methionine [extracellular space] <-> D-Methionine [periplasm]. D-Methionine diffusion extracellular to periplasm, no gene assigned.
- ATP [cytosol] + H2O [cytosol] + D-Methionine [periplasm] -> ADP [cytosol] + H+ [cytosol] + D-Methionine [cytosol] + phosphate [cytosol]. D-methionine transport via ABC system, periplasmatic, no gene assigned.
- L-methionine [extracellular space] <-> L-methionine [periplasm]. L-methionine diffusion extracellular to periplasm, no gene assigned.
- magnesium [extracellular space] <-> magnesium [periplasm]. magnesium diffusion extracellular to periplasm, no gene assigned.
- ATP [cytosol] + H2O [cytosol] + magnesium [periplasm] -> ADP [cytosol] + H+ [cytosol] + magnesium [cytosol] + phosphate [cytosol]. magnesium transport via ABC system, periplasmatic, no gene assigned.
- magnesium [cytosol] <-> magnesium [periplasm]. magnesium transport in/out via permease (no H+), periplasmatic, no gene assigned.
- Misonidazole Glucuronide [extracellular space] <-> Misonidazole Glucuronide [periplasm]. Misonidazole Glucuronide diffusion extracellular to periplasm, no gene assigned.
- H+ [periplasm] + Misonidazole Glucuronide [periplasm] -> H+ [cytosol] + Misonidazole Glucuronide [cytosol]. Glucuronate transport in via proton symport Misonidazole Glucuronide, periplasmatic, no gene assigned.
- Misonidazole [cytosol] -> Misonidazole [periplasm]. beta-glucuronidase reaction product export Misonidazole, periplasmatic, no gene assigned.
- Misonidazole [extracellular space] <-> Misonidazole [periplasm]. Misonidazole diffusion extracellular to periplasm, no gene assigned.
- Menaquinone 8 [cytosol] <-> Menaquinone 8 [periplasm]. Menaquinone Secretion/ Uptake (Menaquinone 8), periplasmatic, no gene assigned.
- Menaquinone 8 [extracellular space] <-> Menaquinone 8 [periplasm]. Menaquinone 8 diffusion extracellular to periplasm, no gene assigned.
- Mn2+ [extracellular space] <-> Mn2+ [periplasm]. Mn2+ diffusion extracellular to periplasm, no gene assigned.
- ATP [cytosol] + H2O [cytosol] + Mn2+ [periplasm] -> ADP [cytosol] + H+ [cytosol] + Mn2+ [cytosol] + phosphate [cytosol]. manganese transport via ABC system, periplasmatic, no gene assigned.
- H+ [periplasm] + Mn2+ [periplasm] -> H+ [cytosol] + Mn2+ [cytosol]. manganese transport in via proton symport, periplasmatic, no gene assigned.
- D-Mannitol [extracellular space] <-> D-Mannitol [periplasm]. D-Mannitol diffusion extracellular to periplasm, no gene assigned.
- D-Mannitol [periplasm] + Phosphoenolpyruvate [cytosol] -> D-Mannitol 1-phosphate [cytosol] + Pyruvate [cytosol]. mannitol transport via PEP:Pyr PTS, periplasmatic, no gene assigned.
- 3-(n-Morpholino)Propanesulfonic Acid [extracellular space] <-> 3-(n-Morpholino)Propanesulfonic Acid [periplasm]. 3-(n-Morpholino)Propanesulfonic Acid diffusion extracellular to periplasm, no gene assigned.